Citric Acid Cycle in an organism or community that the file does not name
Subsystem of B3R18 (sirno/niche_expansion_data), a genome-scale metabolic model of an organism or community that the file does not name. It holds 9 reactions and 11 genes.
The model file names no subsystems; reactions are grouped by the subsystem or pathway that their identifiers have in BiGG, VMH, KEGG or MetaCyc, so a group may be only a fragment of its pathway.

reaction | equation | compartment | EC | gene rule | PMID
AKGDb: Oxoglutarate dehydrogenase (dihydrolipoamide S-succinyltransferase) | CoA + S Succinyldihydrolipoamide → Succinyl-CoA + Dihydrolipoamide | cytosol | 2.3.1.61 | - | -
SUCOAS: Succinyl-CoA synthetase (ADP-forming) | ATP + CoA + Succinate ⇌ ADP + Phosphate + Succinyl-CoA | cytosol | 6.2.1.5 | SEED_fig_6666666_289155_peg_1713 or SEED_fig_6666666_289155_peg_3872 or (SEED_fig_6666666_289155_peg_1713 and SEED_fig_6666666_289155_peg_3872) | -
FUM: Fumarase | Fumarate + H2O ⇌ L-Malate | cytosol | 4.2.1.2 | SEED_fig_6666666_289155_peg_3242 | -
MDH: Malate dehydrogenase | L-Malate + NAD+ ⇌ H+ + NADH + Oxaloacetate | cytosol | 1.1.1.37 | SEED_fig_6666666_289155_peg_4 | -
CS: Citrate synthase | Acetyl-CoA + H2O + Oxaloacetate → Citrate + CoA + H+ | cytosol | 2.3.3.3 | SEED_fig_6666666_289155_peg_157 | -
ACONT: Aconitase | Citrate ⇌ Isocitrate | cytosol | 4.2.1.3 | SEED_fig_6666666_289155_peg_3968 | -
ICDHyr: Isocitrate dehydrogenase (NADP) | Isocitrate + NADP+ ⇌ 2-Oxoglutarate + CO2 + NADPH | cytosol | 1.1.1.42 | SEED_fig_6666666_289155_peg_2646 | -
AKGDH: 2-Oxogluterate dehydrogenase | 2-Oxoglutarate + CoA + NAD+ → CO2 + NADH + Succinyl-CoA | cytosol | 2.3.1.61 | SEED_fig_6666666_289155_peg_349 or (SEED_fig_6666666_289155_peg_2449 and SEED_fig_6666666_289155_peg_349) or (SEED_fig_6666666_289155_peg_348 and SEED_fig_6666666_289155_peg_349) or (SEED_fig_6666666_289155_peg_2449 and SEED_fig_6666666_289155_peg_348 and SEED_fig_6666666_289155_peg_349) | -
OXGDC: 2 oxoglutarate decarboxylase | 2-Oxoglutarate + H+ → CO2 + Succinic semialdehyde | cytosol | 4.1.1.71 | SEED_fig_6666666_289155_peg_3225 | -